Model Exported from COBRA Toolbox (bnsb-lab-iith/NAViFluX): Phenylpropanoid biosynthesis
Organism: an organism or community that the file does not name
8 reactions and 2 genes.

- ATP + CoA + 5-Hydroxyferulic acid <-> Diphosphate + AMP + 5-Hydroxyferuloyl-CoA in the unknownCompartment4. 5-Hydroxyferulic acid + CoA + ATP <=> 5-Hydroxyferuloyl-CoA + AMP + Diphosphate, encoded by CNAG_06433.
- ATP + CoA + Sinapate <-> Diphosphate + AMP + Sinapoyl-CoA in the unknownCompartment4. ATP + Sinapate + CoA <=> AMP + Diphosphate + Sinapoyl-CoA, encoded by CNAG_06433.
- ATP + CoA + Ferulate <-> Diphosphate + AMP + Feruloyl-CoA in the unknownCompartment4. ATP + Ferulate + CoA <=> AMP + Diphosphate + Feruloyl-CoA, encoded by CNAG_06433.
- Caffeate <-> CO2 + 3,4-Dihydroxystyrene in the cytosol. Caffeate <=> 3,4-Dihydroxystyrene + CO2, encoded by CNAG_03519 or CNAG_03519 or CNAG_03519.
- ATP + CoA + 4-Coumarate <-> Diphosphate + AMP + p-Coumaroyl-CoA in the unknownCompartment4. ATP + 4-Coumarate + CoA <=> AMP + Diphosphate + p-Coumaroyl-CoA, encoded by CNAG_06433.
- ATP + CoA + trans-Cinnamate <-> Diphosphate + AMP + Cinnamoyl-CoA in the unknownCompartment4. ATP + trans-Cinnamate + CoA <=> AMP + Diphosphate + Cinnamoyl-CoA, encoded by CNAG_06433.
- 4-Coumarate <-> CO2 + 4-Hydroxystyrene in the cytosol. 4-Coumarate <=> 4-Hydroxystyrene + CO2, encoded by CNAG_03519 or CNAG_03519 or CNAG_03519.
- ATP + CoA + Caffeate <-> Diphosphate + AMP + Caffeoyl-CoA in the unknownCompartment4. ATP + Caffeate + CoA <=> AMP + Diphosphate + Caffeoyl-CoA, encoded by CNAG_06433.